Transport, Outer Membrane Porin in an organism or community that the file does not name
Subsystem of NP_bin_55_pep (JianfengLiu1/Biohydrogen_GEMs_iMeta), a genome-scale metabolic model of an organism or community that the file does not name. It holds 20 reactions and 1 gene.
The model file names no subsystems; reactions are grouped by the subsystem or pathway that their identifiers have in BiGG, VMH, KEGG or MetaCyc, so a group may be only a fragment of its pathway.

reaction | equation | compartment | EC | gene rule | PMID
CO2 transport via diffusion (extracellular to periplasm) | CO2 [extracellular space] <=> CO2 [periplasm] | several | - | none (spontaneous) | -
Hydrogen peroxide transport via diffusion (external) | Hydrogen peroxide [extracellular space] <=> Hydrogen peroxide [periplasm] | several | - | none (spontaneous) | -
H2O transport via diffusion (extracellular to periplasm) | H2O [extracellular space] <=> H2O [periplasm] | several | - | none (spontaneous) | -
Hydrogen transport via diffusion (extracellular to periplasm) | Hydrogen [extracellular space] <=> Hydrogen [periplasm] | several | - | NP_bin_55_GM000416 | -
Methanol transport via diffusion (extracellular to periplasm) | Methanol [extracellular space] <=> Methanol [periplasm] | several | - | none (spontaneous) | -
Ammonia transport via diffusion (extracellular to periplasm) | Ammonium [extracellular space] <=> Ammonium [periplasm] | several | - | none (spontaneous) | -
Oxygen transport via diffusion (extracellular to periplasm) | O2 [extracellular space] <=> O2 [periplasm] | several | - | none (spontaneous) | -
Boundary reactions, extracellular space, both ways: L-alanine-D-glutamate-meso-2,6-diaminoheptanedioate-D-alanine; N-Acetyl-D-glucosamine(anhydrous)N-Acetylmuramic acid; L-Asparagine; D-Alanine; L-Glutamine; Reduced glutathione; Hydrogen sulfide; Nitrite; L-Prolinylglycine; Putrescine; Tetrathionate; Xanthine; D-Xylose.